Selenocompound metabolism in Neisseria sicca
Subsystem of 490.6 (emmamglass/PATHGENN), a genome-scale metabolic model of Neisseria sicca. It holds 5 reactions and 16 genes.
The model file names no subsystems; reactions are grouped by the subsystem or pathway that their identifiers have in BiGG, VMH, KEGG or MetaCyc, so a group may be only a fragment of its pathway.
The model names genes by KEGG entries, such as sali:L593_11230. These are probably homologs, not this organism's own genes.

reaction | equation | compartment | EC | gene rule | PMID
Hydrogen selenide:NADP+ oxidoreductase | Selenite + 3 NADPH + 4 H+ ⇌ 3 H2O + 3 NADP + Selenide | cytosol | 1.8.1.-, 1.8.1.9 | sali:L593_11230 or hdl:HALDL1_09755 or ipo:Ilyop_2474 or psim:KR76_26690 | -
methaneselenol:NADP+ oxidoreductase | Methylselenic acid + 2 NADPH + 3 H+ ⇌ Methaneselenol + 2 H2O + 2 NADP | cytosol | 1.8.1.9 | sali:L593_11230 or hdl:HALDL1_09755 or ipo:Ilyop_2474 or psim:KR76_26690 | -
ATP:selenate adenylyltransferase | Selenate + ATP ⇌ PPi + Adenylylselenate | cytosol | 2.7.7.4 | pmob:HG718_01310 or nsi:A6J88_11435 or sno:Snov_3279 or mee:DA075_27050 or trb:HB776_07385 or taz:TREAZ_1731 or rpt:Rpal_0824 or nsi:A6J88_07320 or lug:FPZ22_04235 | -
Selenocystathionine L-homocysteine-lyase (deaminating) | Selenocystathionine + H2O ⇌ NH3 + Pyruvate + Selenohomocysteine | cytosol | 4.4.1.8 | nsi:A6J88_10435 | -
5-methyltetrahydropteroyltri-L-glutamate:L-selenohomocysteine Se-methyltransferase | Selenohomocysteine + 5-Methyltetrahydropteroyltri-L-glutamate ⇌ Tetrahydropteroyltri-L-glutamate + Selenomethionine | cytosol | 2.1.1.13, 2.1.1.14 | nsi:A6J88_08295 or daa:AKL17_2636 | -